combined_model (LewisLabUCSD/celegans_reconciliation): Fatty acid elongation
Organism: an organism or community that the file does not name
30 reactions and 22 genes.

1. (S)-3-Hydroxyhexadecanoyl-CoA:NAD+ oxidoreductase (RM04737)
   NADH + H+ + 3-Oxohexadecanoyl-CoA <-> NAD+ + (S)-3-Hydroxyhexadecanoyl-CoA  (mitochondrion)
   Genes: (B0272.3 or F54C8.1 or ech-8) or (T08B2.7 or ech-1)

2. (S)-3-Hydroxyhexadecanoyl-CoA hydro-lyase (RM04738)
   (S)-3-Hydroxyhexadecanoyl-CoA <-> H2O + trans-Hexadec-2-enoyl-CoA  (mitochondrion)
   Genes: (ech-6 or ech-7) or (T08B2.7 or ech-1) or ech-3

3. hexadecanoyl-CoA:NADP+ trans-2-oxidoreductase (RM01278)
   H+ + NADPH + trans-Hexadec-2-enoyl-CoA -> NADP+ + Palmitoyl-CoA (n-C16:0CoA)  (mitochondrion)
   Genes: mecr-1 or Y48A6B.9

4. myristoyl-CoA:acetylCoA C-myristoyltransferase (RM03991)
   CoA + 3-Oxohexadecanoyl-CoA <-> Acetyl-CoA + Tetradecanoyl-CoA (n-C14:0CoA)  (mitochondrion)
   Genes: B0303.3 or F53A2.7

5. Lauroyl-CoA:acetyl-CoA C-acyltransferase (RM03858)
   CoA + 3-Oxotetradecanoyl-CoA <-> Acetyl-CoA + Dodecanoyl-CoA (n-C12:0CoA)  (mitochondrion)
   Genes: B0303.3 or F53A2.7

6. Decanoyl-CoA:acetyl-CoA C-acyltransferase (RM04742)
   CoA + 3-Oxododecanoyl-CoA <-> Acetyl-CoA + decanoyl-CoA  (mitochondrion)
   Genes: B0303.3 or F53A2.7

7. Octanoyl-CoA:acetyl-CoA C-acyltransferase (RM03778)
   CoA + 3-Oxodecanoyl-CoA <-> Acetyl-CoA + Octanoyl-CoA (n-C8:0CoA)  (mitochondrion)
   Genes: B0303.3 or F53A2.7

8. Hexanoyl-CoA:acetyl-CoA C-acyltransferase (RM04747)
   CoA + 3-oxooctanoyl-CoA <-> Acetyl-CoA + Hexanoyl-CoA (n-C6:0CoA)  (mitochondrion)
   Genes: B0303.3 or F53A2.7

9. butanoyl-CoA:acetyl-CoA C-butanoyltransferase (RM01177)
   CoA + 3-Oxohexanoyl-CoA <-> Acetyl-CoA + Butanoyl-CoA  (mitochondrion)
   Genes: (B0303.3 or F53A2.7) or (T02G5.4 or T02G5.7 or kat-1)

10. (S)-3-Hydroxytetradecanoyl-CoA:NAD+ oxidoreductase (RM04739)
   NADH + H+ + 3-Oxotetradecanoyl-CoA <-> NAD+ + (S)-3-hydroxytetradecanoyl-CoA  (mitochondrion)
   Genes: (B0272.3 or F54C8.1 or ech-8 or ech-9 or hacd-1) or (T08B2.7 or ech-1)

11. (S)-3-Hydroxytetradecanoyl-CoA hydro-lyase (RM04740)
   (S)-3-hydroxytetradecanoyl-CoA <-> H2O + trans-Tetradec-2-enoyl-CoA  (mitochondrion)
   Genes: (ech-6 or ech-7) or (T08B2.7 or ech-1) or ech-3

12. trans-Tetradec-2-enoyl-CoA reductase (RM03989)
   H+ + NADPH + trans-Tetradec-2-enoyl-CoA -> NADP+ + Tetradecanoyl-CoA (n-C14:0CoA)  (mitochondrion)
   Genes: mecr-1 or Y48A6B.9

13. (S)-3-hydroxydodecanoyl-CoA:NAD+ oxidoreductase (RM04741)
   NADH + H+ + 3-Oxododecanoyl-CoA <-> NAD+ + (S)-3-hydroxydodecanoyl-CoA  (mitochondrion)
   Genes: (B0272.3 or F54C8.1 or ech-8 or ech-9 or hacd-1) or (T08B2.7 or ech-1)

14. (S)-3-Hydroxydodecanoyl-CoA hydro-lyase (RM04170)
   (S)-3-hydroxydodecanoyl-CoA <-> H2O + trans-Dodec-2-enoyl-CoA  (mitochondrion)
   Genes: (ech-6 or ech-7) or (T08B2.7 or ech-1) or ech-3

15. trans-Dodec-2-enoyl-CoA reductase (RM03856)
   H+ + NADPH + trans-Dodec-2-enoyl-CoA -> NADP+ + Dodecanoyl-CoA (n-C12:0CoA)  (mitochondrion)
   Genes: mecr-1 or Y48A6B.9

16. (S)-hydroxydecanoyl-CoA:NAD+ oxidoreductase (RM04743)
   NADH + H+ + 3-Oxodecanoyl-CoA <-> NAD+ + (S)-3-Hydroxydecanoyl-CoA  (mitochondrion)
   Genes: (B0272.3 or F54C8.1 or ech-8 or ech-9 or hacd-1) or (T08B2.7 or ech-1)

17. (S)-Hydroxydecanoyl-CoA hydro-lyase (RM04744)
   (S)-3-Hydroxydecanoyl-CoA <-> H2O + trans-Dec-2-enoyl-CoA  (mitochondrion)
   Genes: (ech-6 or ech-7) or (T08B2.7 or ech-1) or ech-3

18. trans-Dec-2-enoyl-CoA reductase (RM04753)
   H+ + NADPH + trans-Dec-2-enoyl-CoA -> NADP+ + decanoyl-CoA  (mitochondrion)
   Genes: mecr-1 or Y48A6B.9

19. (S)-hydroxyoctanoyl-CoA:NAD+ oxidoreductase (RM04745)
   NADH + H+ + 3-oxooctanoyl-CoA <-> NAD+ + (S)-3-hydroxyoctanoyl-CoA  (mitochondrion)
   Genes: (B0272.3 or F54C8.1 or ech-8 or ech-9 or hacd-1) or (T08B2.7 or ech-1)

20. (S)-Hydroxyoctanoyl-CoA hydro-lyase (RM04746)
   (S)-3-hydroxyoctanoyl-CoA <-> H2O + trans-Oct-2-enoyl-CoA  (mitochondrion)
   Genes: (ech-6 or ech-7) or (T08B2.7 or ech-1) or ech-3

21. trans-Oct-2-enoyl-CoA reductase (RM03776)
   H+ + NADPH + trans-Oct-2-enoyl-CoA -> NADP+ + Octanoyl-CoA (n-C8:0CoA)  (mitochondrion)
   Genes: mecr-1 or Y48A6B.9

22. (S)-hydroxyhexanoyl-CoA:NAD+ oxidoreductase (RM04748)
   NADH + H+ + 3-Oxohexanoyl-CoA <-> NAD+ + (S)-3-Hydroxyhexanoyl-CoA  (mitochondrion)
   Genes: (B0272.3 or F54C8.1 or ech-8 or ech-9 or hacd-1) or (T08B2.7 or ech-1)

23. (S)-Hydroxyhexanoyl-CoA hydro-lyase (RM04749)
   (S)-3-Hydroxyhexanoyl-CoA <-> H2O + trans-Hex-2-enoyl-CoA  (mitochondrion)
   Genes: (ech-6 or ech-7) or (T08B2.7 or ech-1) or ech-3

24. trans-Hex-2-enoyl-CoA reductase (RM06985)
   H+ + NADPH + trans-Hex-2-enoyl-CoA -> NADP+ + Hexanoyl-CoA (n-C6:0CoA)  (mitochondrion)
   Genes: mecr-1 or Y48A6B.9

25. very-long-chain 3-oxoacyl-CoA synthase (RC07758)
   H+ + Palmitoyl-CoA (n-C16:0CoA) + Malonyl-CoA -> CO2 + CoA + 3-Oxooctadecanoyl-CoA  (cytosol)
   Genes: elo-1

26. very-long-chain 3-oxoacyl-CoA reductase (RC07759)
   H+ + NADPH + 3-Oxooctadecanoyl-CoA <-> NADP+ + (S)-3-Hydroxyoctadecanoyl-CoA  (cytosol)
   Genes: let-767

27. 3-hydroxyacyl-CoA dehydratase 2 (RC07760)
   (S)-3-Hydroxyoctadecanoyl-CoA <-> H2O + trans-Octadec-2-enoyl-CoA  (cytosol)
   Genes: hpo-8

28. very-long-chain enoyl-CoA reductase (RC07761)
   H+ + NADPH + trans-Octadec-2-enoyl-CoA -> NADP+ + Stearoyl-CoA (n-C18:0CoA)  (cytosol)
   Genes: art-1

29. merged fatty acid elongation (C18 to C24) (RCC0124)
   9 H+ + 6 NADPH + 3 Malonyl-CoA + Stearoyl-CoA (n-C18:0CoA) -> 3 H2O + 3 CO2 + 6 NADP+ + 3 CoA + Fatty acyl (C24:0) coa  (cytosol)
   Genes: elo-1 and let-767 and hpo-8 and art-1

30. Palmitoyl-CoA hydrolase (RC01274)
   H2O + Palmitoyl-CoA (n-C16:0CoA) -> H+ + CoA + Hexadecanoate (n-C16:0)  (cytosol)
   Genes: ppt-1